Cardiolipin Biosynthesis CL(11:0/11:0/a-15:0/i-24:0) (PW258936)

Organism: Mus musculus
Category: Metabolic
Propagated by homology from PW184436

Summary
Cardiolipin (CL) is an important component of the inner mitochondrial membrane where it constitutes about 20% of the total lipid composition. It is essential for the optimal function of numerous enzymes that are involved in mitochondrial energy metabolism (Wikipedia). Cardiolipin biosynthesis occurs mainly in the mitochondria, but there also exists an alternative synthesis route for CDP-diacylglycerol that takes place in the endoplasmic reticulum. This second route may supplement this pathway. All membrane-localized enzymes are coloured dark green in the image. First, dihydroxyacetone phosphate (or glycerone phosphate) from glycolysis is used by the cytosolic enzyme glycerol-3-phosphate dehydrogenase [NAD(+)] to synthesize sn-glycerol 3-phosphate. Second, the mitochondrial outer membrane enzyme glycerol-3-phosphate acyltransferase esterifies an acyl-group to the sn-1 position of sn-glycerol 3-phosphate to form 1-acyl-sn-glycerol 3-phosphate (lysophosphatidic acid or LPA). Third, the enzyme 1-acyl-sn-glycerol-3-phosphate acyltransferase converts LPA into phosphatidic acid (PA or 1,2-diacyl-sn-glycerol 3-phosphate) by esterifying an acyl-group to the sn-2 position of the glycerol backbone. PA is then transferred to the inner mitochondrial membrane to continue cardiolipin synthesis. Fourth, magnesium-dependent phosphatidate cytidylyltransferase catalyzes the conversion of PA into CDP-diacylglycerol. Fifth, CDP-diacylglycerol--glycerol-3-phosphate 3-phosphatidyltransferase synthesizes phosphatidylglycerophosphate (PGP). Sixth, phosphatidylglycerophosphatase and protein-tyrosine phosphatase dephosphorylates PGP to form phosphatidylglycerol (PG). Last, cardiolipin synthase catalyzes the synthesis of cardiolipin by transferring a phosphatidyl group from a second CDP-diacylglycerol to PG. It requires a divalent metal cation cofactor.

Proteins
Glycerol-3-phosphate dehydrogenase [NAD(+)], cytoplasmic (Gpd1, P13707); Glycerol-3-phosphate dehydrogenase [NAD(+)], cytoplasmic (Gpd1, Q5DTS5); 1-Acyl-sn-glycerol-3-phosphate acyltransferase epsilon (Agpat5, Q9D1E8); 1-acyl-sn-glycerol-3-phosphate acyltransferase epsilon (Agpat5, Q8CGN6); Phosphatidate cytidylyltransferase 2 (Cds2, Q99L43); Phosphatidate cytidylyltransferase 2 (Cds2, Q6NSU1); CDP-diacylglycerol--glycerol-3-phosphate 3-phosphatidyltransferase, mitochondrial (Pgs1, Q8BHF7); CDP-diacylglycerol--glycerol-3-phosphate 3-phosphatidyltransferase, mitochondrial (Pgs1, Q8R4R7); Phosphatidylglycerophosphatase and protein-tyrosine phosphatase 1 (Ptpmt1, Q66GT5); Phosphatidylglycerophosphatase and protein-tyrosine phosphatase 1 (Ptpmt1, Q9D622); Glycerol-3-phosphate acyltransferase; Cardiolipin synthase

Genes in the diagram
Gpam, Crls1

Metabolites
CDP-DG(a-15:0/i-24:0); Coenzyme A; Cytidine monophosphate; Cytidine triphosphate; Dihydroxyacetone phosphate; Glycerol 3-phosphate; Hydrogen Ion; NAD; NADH; PG(16:0/16:0); Phosphate; Pyrophosphate; Undecanoyl-CoA; Water

Reactions among these elements
1. Dihydroxyacetone phosphate + NADH => Glycerol 3-phosphate + NAD; enzyme: Glycerol-3-phosphate dehydrogenase [NAD(+)], cytoplasmic (Gpd1)